Ascorbate and aldarate metabolism in Homo sapiens
Subsystem of ecModel_batch (SysBioChalmers/EnzymeConstrained_humanModels), a genome-scale metabolic model of Homo sapiens. It holds 11 reactions and 8 genes.

1. HMR_6396
   dehydroascorbic acid + NADPH => ascorbate + NADP+  (cytosol)
   Genes: GLRX2 or GLRX

2. (arm) (arm_HMR_8349)
   D-glucurono-6,3-lactone + 2 H2O + NAD+ => pmet_HMR_8349  (cytosol)
   Genes: ALDH3A2 or ALDH2 or ALDH1B1 or ALDH9A1 or ALDH7A1

3. (No1) (HMR_8349No1)
   7.9365e-05 prot_P51648 [extracellular] + pmet_HMR_8349 [cytosol] => D-glucarate [cytosol] + 3 H+ [cytosol] + NADH [cytosol]
   Genes: ALDH3A2

4. (No2) (HMR_8349No2)
   7.9365e-05 prot_P05091 [extracellular] + pmet_HMR_8349 [cytosol] => D-glucarate [cytosol] + 3 H+ [cytosol] + NADH [cytosol]
   Genes: ALDH2

5. (No3) (HMR_8349No3)
   7.9365e-05 prot_P30837 [extracellular] + pmet_HMR_8349 [cytosol] => D-glucarate [cytosol] + 3 H+ [cytosol] + NADH [cytosol]
   Genes: ALDH1B1

6. (No4) (HMR_8349No4)
   7.9365e-05 prot_P49189 [extracellular] + pmet_HMR_8349 [cytosol] => D-glucarate [cytosol] + 3 H+ [cytosol] + NADH [cytosol]
   Genes: ALDH9A1

7. (No5) (HMR_8349No5)
   7.9365e-05 prot_P49419 [extracellular] + pmet_HMR_8349 [cytosol] => D-glucarate [cytosol] + 3 H+ [cytosol] + NADH [cytosol]
   Genes: ALDH7A1

8. HMR_8345
   D-glucurono-6,3-lactone + H2O => glucuronate + H+  (endoplasmic reticulum)

9. (reversible) (HMR_8345_REV)
   glucuronate + H+ => D-glucurono-6,3-lactone + H2O  (endoplasmic reticulum)

10. (No1) (HMR_8346No1)
   H2O [endoplasmic reticulum] + L-gulono-1,4-lactone [endoplasmic reticulum] + 7.1459e-08 prot_Q15493 [extracellular] => H+ [endoplasmic reticulum] + L-gulonate [endoplasmic reticulum]
   Genes: RGN

11. (reversible) (No1) (HMR_8346_REVNo1)
   H+ [endoplasmic reticulum] + L-gulonate [endoplasmic reticulum] + 7.1459e-08 prot_Q15493 [extracellular] => H2O [endoplasmic reticulum] + L-gulono-1,4-lactone [endoplasmic reticulum]
   Genes: RGN

Genes: GLRX2, GLRX, RGN, ALDH3A2, ALDH2, ALDH1B1, ALDH9A1, ALDH7A1